Nucleotides and nucleic acids in an organism or community that the file does not name
Subsystem of SRR9206405.asm1 (Gibbons-Lab/2021_microbiome_course_data), a genome-scale metabolic model of an organism or community that the file does not name. It holds 6 reactions and 3 genes.
The model file names no subsystems; reactions are grouped by the subsystem or pathway that their identifiers have in BiGG, VMH, KEGG or MetaCyc, so a group may be only a fragment of its pathway.

1. 3  nucleotidase  3  AMP (3NUCLE1), EC 3.1.3.6
   3 AMP + H2O <-> Adenosine + Phosphate  (cytosol)
   Genes: k141_22_274

2. 3  nucleotidase  3  UMP (3NUCLE2), EC 3.1.3.6
   3 UMP + H2O <-> Phosphate + Uridine  (cytosol)
   Genes: k141_22_274

3. 3  nucleotidase  3  cMP (3NUCLE3), EC 3.1.3.6
   3 CMP + H2O <-> Cytidine + Phosphate  (cytosol)
   Genes: k141_22_274

4. 3  nucleotidase  guanosine 3  phosphate (3NUCLE4), EC 3.1.3.6
   Guanosine 3 phosphate + H2O <-> Guanosine + Phosphate  (cytosol)
   Genes: k141_22_274

5. Deoxycytidine kinase (ADADir), EC 2.7.1.145, 2.7.1.213, 2.7.1.74
   ATP + Deoxycytidine -> ADP + DCMP + H+  (cytosol)
   Genes: k141_43_207

6. Phosphoribosylformylglycinamidine synthase (PRFGS_1), EC 6.3.5.3
   ATP + N2-Formyl-N1-(5-phospho-D-ribosyl)glycinamide + L-Glutamine + H2O -> ADP + 2-(Formamido)-N1-(5-phospho-D-ribosyl)acetamidine + L-Glutamate + 2 H+ + Phosphate  (cytosol)
   Genes: k141_76_73

Genes: k141_22_274, k141_43_207, k141_76_73